A KEGG organism pathway
Organism: Enterobacter hormaechei subsp. xiangfangensis (Prokaryotes > Bacteria > Enterobacteria > Enterobacter)
Genes are placed on KEGG's reference pathway by orthology. The organism may not use every step.

[Reactions]
  sn-Glycerol 3-phosphate => 1-Acyl-sn-glycerol 3-phosphate. sn-Glycerol 3-phosphate + Acyl-CoA <=> 1-Acyl-sn-glycerol 3-phosphate + CoA (R00851, EC 2.3.1.15). Catalysed by glycerol-3-phosphate O-acyltransferase: BFV63_01505.
  1-Acyl-sn-glycerol 3-phosphate => Phosphatidate. Phosphatidate + CoA <=> 1-Acyl-sn-glycerol 3-phosphate + Acyl-CoA (R02241, EC 2.3.1.51). Catalysed by 1-acyl-sn-glycerol-3-phosphate acyltransferase: BFV63_18695.
  Glycerol => sn-Glycerol 3-phosphate. ATP + Glycerol <=> ADP + sn-Glycerol 3-phosphate (R00847, EC 2.7.1.30). Catalysed by glycerol kinase: BFV63_21640.
  Acyl phosphate + sn-Glycerol 3-phosphate => 1-Acyl-sn-glycerol 3-phosphate. Acyl phosphate + sn-Glycerol 3-phosphate <=> 1-Acyl-sn-glycerol 3-phosphate + Orthophosphate (R12241, EC 2.3.1.275). Catalysed by acyl phosphate:glycerol-3-phosphate acyltransferase: BFV63_18875.
  1,2-Diacyl-sn-glycerol => Phosphatidate. ATP + 1,2-Diacyl-sn-glycerol <=> ADP + Phosphatidate (R02240, EC 2.7.1.107). Catalysed by diacylglycerol kinase (ATP): BFV63_01510.
  Digalactosyl-diacylglycerol => 1,2-Diacyl-3-beta-D-galactosyl-sn-glycerol. Digalactosyl-diacylglycerol + H2O <=> 1,2-Diacyl-3-beta-D-galactosyl-sn-glycerol + D-Galactose (R04470, EC 3.2.1.22). Catalysed by alpha-galactosidase: BFV63_21790.
  Glycerol <=> Glycerone. Glycerol + NAD+ <=> Glycerone + NADH + H+ (R01034, EC 1.1.1.6). Catalysed by glycerol dehydrogenase: gldA (BFV63_21555).
  Glycerone => Glycerone phosphate. ATP + Glycerone <=> ADP + Glycerone phosphate (R01011, EC 2.7.1.29). Catalysed by glycerone kinase: BFV63_19630.
  D-Glyceraldehyde <=> D-Glycerate. D-Glyceraldehyde + NAD+ + H2O <=> D-Glycerate + NADH + H+ (R01752, EC 1.2.1.3). Catalysed by aldehyde dehydrogenase (NAD+): BFV63_02890.
  D-Glycerate => 2-Phospho-D-glycerate. D-Glycerate + ATP <=> 2-Phospho-D-glycerate + ADP (R08572, EC 2.7.1.165). Catalysed by glycerate 2-kinase: BFV63_17595, BFV63_19190.
  Acyl-[acyl-carrier protein] => Acyl phosphate. Acyl-[acyl-carrier protein] + Orthophosphate <=> Acyl phosphate + Acyl-carrier protein (R12240, EC 2.3.1.274). Catalysed by phosphate acyltransferase: BFV63_08185.

The pathway described above: Glycerolipid metabolism - Enterobacter hormaechei subsp. xiangfangensis
KEGG pathway exf00561
Class: Metabolism > Lipid metabolism
